One subsystem of Caccosoma_faecigallinarum_corn_gapFilled_adapted (ParkinsonLab/Chicken_microbiome), a genome-scale metabolic model of an organism or community that the file does not name: 5 reactions and 2 genes.

reaction | equation | compartment | EC | gene rule | PMID
murein D,D-carboxypeptidase (murein5p5p) (periplasm) | H2O + two linked disacharide pentapeptide murein units (uncrosslinked, middle of chain) <-> D-Alanine + two linked disacharide pentapeptide and tetrapeptide murein units (uncrosslinked, middle of chain) | cytosol | 3.4.16.4 | k141_147_7856_9631 or k141_216_8831_7239 | -
murein D,D-carboxypeptidase (murein5px4p) (periplasm) | D-Alanine + two disacharide linked murein units, tetrapeptide corsslinked tetrapeptide (A2pm->D-ala) (middle of chain) -> H2O + two disacharide linked murein units, pentapeptide crosslinked tetrapeptide (A2pm->D-ala) (middle of chain) | cytosol | 3.4.16.4 | k141_147_7856_9631 or k141_216_8831_7239 | -
murein D,D-carboxypeptidase (murein5px4px4p) (periplasm) | D-Alanine + three disacharide linked murein units (tetrapeptide crosslinked tetrapeptide (A2pm->D-ala) & tetrapeptide corsslinked tetrapeptide (A2pm->D-ala)) (middle of chain) -> H2O + three disacharide linked murein units (pentapeptide crosslinked tetrapeptide (A2pm->D-ala) tetrapeptide corsslinked tetrapeptide (A2pm->D-ala)) (middle of chain) | cytosol | 3.4.16.4 | k141_147_7856_9631 or k141_216_8831_7239 | -
murein D,D-carboxypeptidase (murein5p4p) (periplasm) | H2O + two linked disacharide pentapeptide and tetrapeptide murein units (uncrosslinked, middle of chain) <-> D-Alanine + two linked disacharide tetrapeptide murein units (uncrosslinked, middle of chain) | cytosol | 3.4.16.4 | k141_147_7856_9631 or k141_216_8831_7239 | -
murein D,D-carboxypeptidase (murein5p3p) (periplasm) | H2O + two linked disacharide pentapeptide and tripeptide murein units (uncrosslinked, middle of chain) <-> D-Alanine + two linked disacharide tetrapeptide and tripeptide murein units (uncrosslinked, middle of chain) | cytosol | 3.4.16.4 | k141_147_7856_9631 or k141_216_8831_7239 | -

Genes: k141_147_7856_9631, k141_216_8831_7239

Subsystem: peptidoglycan maturation (meso-diaminopimelate containing)